Pathway: Exopolysaccharide biosynthesis - Rhodococcus sp. WB1
KEGG pathway rhow00543
Organism: Rhodococcus sp. WB1 (Prokaryotes > Bacteria > Actinomycetota > Rhodococcus)
The steps and any description are KEGG's general ones. This genome's genes are matched to them by orthology.
Class: Metabolism > Glycan biosynthesis and metabolism

Genes
A4U64_17170: glycosyltransferase WbuB [K03208]
A4U64_17105: colanic acid biosynthesis acetyltransferase [K03818; EC 2.3.1.-]
A4U64_14455: undecaprenyl-phosphate alpha-N-acetylglucosaminyl 1-phosphate transferase [K02851; EC 2.7.8.33, 2.7.8.35]
A4U64_02015: serine O-acetyltransferase [K00640; EC 2.3.1.30]
A4U64_17085: serine acetyltransferase [K00640; EC 2.3.1.30]
